Amino Acid Metabolism in an organism or community that the file does not name
Subsystem of SRR9222117.asm1 (Gibbons-Lab/2021_microbiome_course_data), a genome-scale metabolic model of an organism or community that the file does not name. It holds 35 reactions and 17 genes.
The model file names no subsystems; reactions are grouped by the subsystem or pathway that their identifiers have in BiGG, VMH, KEGG or MetaCyc, so a group may be only a fragment of its pathway.

- 2 methylbutyraldehyde + H2O + NAD+ ⇌ 2 methyl butanoic acid + 2 H+ + NADH in the cytosol. 2 methylbutanal dehydrogenase acid forming, no gene assigned.
- O-Acetyl-L-serine + Reduced thioredoxin + Thiosulfate → Acetate + L-Cysteine + Sulfite + Oxidized thioredoxin + H+ in the cytosol. O3-Acetyl-L-serine acetate-lyase (adding hydrogen sulfide), encoded by k141_115_133.
- 2-Oxoglutarate + L-Cysteine → L-Glutamate + Mercaptopyruvate in the cytosol. Aspartate transaminase, encoded by k141_149_151.
- 2-Oxoglutarate + N6 Acetyl LL 2 6 diaminoheptanedioate + H+ ⇌ N Acetyl L 2 amino 6 oxopimelate + L-Glutamate in the cytosol. Acetyldiaminopimelate transaminase, no gene assigned.
- Ala L glu L + H2O ⇌ L-Alanine + L-Glutamate in the cytosol. Aminopeptidase, encoded by k141_69_35.
- Ala L asp L + H2O ⇌ L-Alanine + L-Aspartate in the cytosol. Aminopeptidase, encoded by k141_69_35.
- H2O + H+ + Met L ala L C8H16N2O3S ⇌ L-Alanine + L-Methionine in the cytosol. Aminopeptidase, encoded by k141_69_35.
- Gly asp L + H2O ⇌ L-Aspartate + Glycine in the cytosol. Aminopeptidase, encoded by k141_69_35.
- L-Arogenate + Oxaloacetate ⇌ L-Aspartate + Prephenate + H+ in the cytosol. L-Aspartate 2-oxoglutarate aminotransferase, encoded by k141_7_156.
- L-Aspartate + ATP + L-Citrulline → AMP + N(omega)-(L-Arginino)succinate + Diphosphate + H+ in the cytosol. Argininosuccinate synthase, reversible, no gene assigned.
- Gly asn L + H2O ⇌ L-Asparagine + Glycine in the cytosol. Aminopeptidase, encoded by k141_69_35.
- Gly glu L + H2O ⇌ L-Glutamate + Glycine in the cytosol. Aminopeptidase, encoded by k141_69_35.
- N2-Acetyl-L-ornithine + L-Glutamate ⇌ N-Acetyl-L-glutamate + Ornithine in the cytosol. Ornithine transacetylase (EC 2.3.1.35), no gene assigned. Rhea 15349, 15350; KEGG R02282; MetaNetX MNXR102221.
- Gly pro L C7H12N2O3 + H2O → Glycine + H+ + L-Proline in the cytosol. Aminopeptidase, encoded by k141_69_35.
- H2O + Proline-histidine-glutamine tripeptide → L-Glutamate + L-Histidine + L-Proline in the cytosol. Aminopeptidase, encoded by k141_69_35.
- H2O + Serine-glutamine-glycine tripeptide → L-Glutamate + Glycine + L-Serine in the cytosol. Aminopeptidase, encoded by k141_69_35.
- 4-Phospho-L-aspartate + NADPH + H+ ⇌ L-Aspartate 4-semialdehyde + NADP+ + Phosphate in the cytosol. Aspartate-semialdehyde dehydrogenase, encoded by k141_188_25.
- 2 ATP + L-Glutamine + H2O + Bicarbonate → 2 ADP + Carbamoyl phosphate + L-Glutamate + 2 H+ + Phosphate in the cytosol. Carbamoyl-phosphate synthase (glutamine-hydrolysing), encoded by k141_178_38 and k141_178_39.
- D-Erythrose 4-phosphate + H2O + Phosphoenolpyruvate → 2-Dehydro-3-deoxy-D-arabino-heptonate 7-phosphate + Phosphate in the cytosol. 3-deoxy-D-arabino-heptulosonate 7-phosphate synthetase, encoded by k141_115_46.
- 2-Dehydro-3-deoxy-D-arabino-heptonate 7-phosphate → 3-Dehydroquinate + Phosphate in the cytosol. 3-dehydroquinate synthase, encoded by k141_115_98.
- H2O + L-Histidinol phosphate → L-Histidinol + Phosphate in the cytosol. Histidinol-phosphatase, encoded by k141_65_2.
- Glyceraldehyde 3-phosphate + L-Glutamine + Alpha-D-Ribose 5-phosphate → L-Glutamate + 3 H2O + H+ + Phosphate + Pyridoxal 5'-phosphate in the cytosol. Pyridoxal-5-phosphate synthase, encoded by k141_7_49 and k141_7_50. MetaNetX MNXR103011.
- Glyceraldehyde 3-phosphate + L-Glutamine + D-Ribulose 5-phosphate → L-Glutamate + 3 H2O + H+ + Phosphate + Pyridoxal 5'-phosphate in the cytosol. Pyridoxal-5-phosphate synthase, encoded by k141_7_49 and k141_7_50.
- 2-Methylbutanoyl-CoA + Phosphate → 2 methylbutanoyl p + CoA in the cytosol. 2 oxobutanoyl coa phosphotransacetylation, encoded by k141_155_28.
- 2 methylbutanoyl p + ADP → 2 methyl butanoic acid + ATP in the cytosol. 2 methylbutanoyl p acyl kinase, encoded by k141_116_52.
- Isovaleryl-CoA + Phosphate → CoA + Isovaleryl phosphate in the cytosol. Isovaleryl coa phosphotransacetylation, encoded by k141_155_28.
- ADP + Isovaleryl phosphate → 3 methylbutanoic acid + ATP in the cytosol. Isovaleryl p acyl kinase, encoded by k141_116_52.
- Isobutyryl-CoA + Phosphate → CoA + Isobutyryl phosphate in the cytosol. Isobutyryl phosphotransacetylase, encoded by k141_155_28.
- ADP + Isobutyryl phosphate → 2 methylpropanoic acid + ATP in the cytosol. Isobutyryl p acyl kinase, encoded by k141_116_52.
- 2 methylpropanoic acid [cytosol] + H+ [cytosol] ⇌ 2 methylpropanoic acid [extracellular space] + H+ [extracellular space]. 2 methylpropanoic acid transport H symport, no gene assigned.
- ATP + Shikimate → ADP + Shikimate 5-phosphate + H+ in the cytosol. Shikimate kinase, encoded by k141_20_16.
- Phosphoenolpyruvate + Shikimate 5-phosphate ⇌ 5-O-(1-Carboxyvinyl)-3-phosphoshikimate + Phosphate in the cytosol. 3-phosphoshikimate 1-carboxyvinyltransferase, encoded by k141_115_97.
- 5-O-(1-Carboxyvinyl)-3-phosphoshikimate → Chorismate + Phosphate in the cytosol. Chorismate synthase, encoded by k141_115_99.
- O2 + Phenylpyruvate → Benzaldehyde + H+ + Oxalate in the cytosol. Phenylpyruvate oxidation chemical, no gene assigned.
- L-Homoserine + O-Phospho-L-serine → O-Phospho-L-homoserine + L-Serine in the cytosol. Phosphoserine:homoserine phosphotransferase, no gene assigned. MetaNetX MNXR104599.

Genes: k141_116_52, k141_115_133, k141_69_35, k141_188_25, k141_149_151, k141_178_38, k141_178_39, k141_115_99, k141_115_46, k141_115_98, k141_65_2, k141_7_156, k141_7_49, k141_7_50, k141_115_97, k141_155_28, k141_20_16